Histidine metabolism in Methylomonas koyamae
Subsystem of mko_add_from_modelseed (xinlia/BuildGEM), a genome-scale metabolic model of Methylomonas koyamae. It holds 11 reactions.
The model file names no subsystems; reactions are grouped by the subsystem or pathway that their identifiers have in BiGG, VMH, KEGG or MetaCyc, so a group may be only a fragment of its pathway.

- 3-Methylhistamine + H2O + O2 => Methylimidazoleacetaldehyde + NH3 + H2O2 in the cytosol. N-Methylhistamine:oxygen oxidoreductase (deaminating) (copper-containing) (EC 1.4.3.4), no gene assigned.
- Phosphoribosyl-ATP + PPi + H+ <=> ATP + PRPP in the cytosol. 1-(5-phospho-D-ribosyl)-ATP:diphosphate phospho-alpha-D-ribosyl-transferase (EC 2.4.2.17), no gene assigned.
- L-Histidinol + NAD => NADH + H+ + L-Histidinal in the cytosol. L-Histidinol:NAD+ oxidoreductase (EC 1.1.1.23), no gene assigned.
- L-Histidinal + H2O + NAD => NADH + 2 H+ + L-Histidine in the cytosol. L-Histidinal:NAD+ oxidoreductase (EC 1.1.1.23), no gene assigned.
- L-Histidine => Urocanate + NH3 in the cytosol. L-histidine ammonia-lyase (urocanate-forming) (EC 4.3.1.3), no gene assigned.
- L-histidinol-phosphate + 2-Oxoglutarate <=> imidazole acetol-phosphate + L-Glutamate in the cytosol. 5-Amino-2-oxopentanoate:2-oxoglutarate aminotransferase (EC 2.6.1.9), no gene assigned.
- L-Glutamate + H+ + D-erythro-imidazol-glycerol-phosphate + AICAR => L-Glutamine + phosphoribulosylformimino-AICAR-phosphate in the cytosol. Imidazole-glycerol-3-phosphate synthase (EC 2.4.2.-, 4.1.3.-, 4.3.2.10), no gene assigned.
- D-erythro-imidazol-glycerol-phosphate => H2O + imidazole acetol-phosphate in the cytosol. D-erythro-1-(Imidazol-4-yl)glycerol 3-phosphate hydro-lyase (EC 4.2.1.19), no gene assigned.
- H2O + Phosphoribosyl-ATP => PPi + 2 H+ + Phosphoribosyl-AMP in the cytosol. Phosphoribosyl-ATP pyrophosphohydrolase (EC 3.6.1.31), no gene assigned.
- Phosphoribosyl-AMP + H2O => phosphoribosylformiminoaicar-phosphate in the cytosol. 1-(5-phospho-D-ribosyl)-AMP 1,6-hydrolase (EC 3.5.4.19), no gene assigned.
- phosphoribosylformiminoaicar-phosphate => phosphoribulosylformimino-AICAR-phosphate in the cytosol. N-(5'-Phospho-D-ribosylformimino)-5-amino-1- (5''-phospho-D-ribosyl)-4-imidazolecarboxamide ketol-isomerase (EC 5.3.1.16), no gene assigned.